AGORA2 Bacteroides uniformis CL03T12C37: Fatty acid synthesis
Organism: Bacteroides uniformis CL03T12C37
117 reactions and 23 genes.

reaction | equation | compartment | EC | gene rule | PMID
2-methylpropionyl-ACPmalonyl-[acyl-carrier-protein] C-acyltransferase (decarboxylating) | 2-methylpropionyl-ACP,isobutyryl-ACP + H+ + Malonyl-[acyl-carrier protein] -> 4-methyl-3-oxo-pentanoyl-ACP + acyl carrier protein + CO2 | cytosol | 2.3.1.41 | (HMPREF1073_RS03480 or HMPREF1073_RS00035) and HMPREF1073_RS16640 | -
4-methyl-3-oxo-pentanoyl-ACPNADP+ oxidoreductase | 4-methyl-3-oxo-pentanoyl-ACP + H+ + NADPH <-> 4-methyl-3-hydroxy-pentanoyl-ACP + NADP+ | cytosol | 1.1.1.100 | HMPREF1073_RS03990 or HMPREF1073_RS09325 or HMPREF1073_RS10160 or HMPREF1073_RS17965 or HMPREF1073_RS09370 | -
3-methylbutanoyl-ACPmalonyl-[acyl-carrier-protein] C-acyltransferase (decarboxylating) | 3-methylbutanoyl-ACP,isovaleryl-ACP + H+ + Malonyl-[acyl-carrier protein] -> 5-methyl-3-oxo-hexanoyl-ACP + acyl carrier protein + CO2 | cytosol | 2.3.1.41 | HMPREF1073_RS16640 and (HMPREF1073_RS00035 or HMPREF1073_RS03480) | -
5-methyl-3-oxo-hexanoyl-ACPNADP+ oxidoreductase | 5-methyl-3-oxo-hexanoyl-ACP + H+ + NADPH <-> 5-methyl-3-hydroxy-hexanoyl-ACP + NADP+ | cytosol | 1.1.1.100 | HMPREF1073_RS09325 or HMPREF1073_RS03990 or HMPREF1073_RS10160 or HMPREF1073_RS17965 or HMPREF1073_RS09370 | -
5-methyl-3-hydroxy-hexanoyl-ACP hydro-lyase | 5-methyl-3-hydroxy-hexanoyl-ACP -> 5-methyl-trans-hex-2-enoyl-ACP + H2O | cytosol | 4.2.1.59 | - | -
5-methyl-trans-hex-2-enoyl-ACPNAD+ oxidoreductase (A-specific) | 5-methyl-trans-hex-2-enoyl-ACP + H+ + NADH -> 5-methyl-hexanoyl-ACP + NAD+ | cytosol | 1.3.1.9 | HMPREF1073_RS19155 | -
5-methyl-hexanoyl-ACPmalonyl-[acyl-carrier-protein] C-acyltransferase (decarboxylating) | 5-methyl-hexanoyl-ACP + H+ + Malonyl-[acyl-carrier protein] -> 7-methyl-3-oxo-octanoyl-ACP + acyl carrier protein + CO2 | cytosol | 2.3.1.41 | HMPREF1073_RS16640 and (HMPREF1073_RS03480 or HMPREF1073_RS00035) | -
7-methyl-3-oxo-octanoyl-ACPNADP+ oxidoreductase | 7-methyl-3-oxo-octanoyl-ACP + H+ + NADPH <-> 7-methyl-3-hydroxy-octanoyl-ACP + NADP+ | cytosol | 1.1.1.100 | HMPREF1073_RS03990 or HMPREF1073_RS09325 or HMPREF1073_RS17965 or HMPREF1073_RS10160 or HMPREF1073_RS09370 | -
7-methyl-3-hydroxy-octanoyl-ACP hydro-lyase | 7-methyl-3-hydroxy-octanoyl-ACP -> 7-methyl-trans-oct-2-enoyl-ACP + H2O | cytosol | 4.2.1.59 | - | -
7-methyl-trans-oct-2-enoyl-ACPNAD+ oxidoreductase (A-specific) | 7-methyl-trans-oct-2-enoyl-ACP + H+ + NADH -> 7-methyl-octanoyl-ACP + NAD+ | cytosol | 1.3.1.9 | HMPREF1073_RS19155 | -
7-methyl-octanoyl-ACPmalonyl-[acyl-carrier-protein] C-acyltransferase (decarboxylating) | 7-methyl-octanoyl-ACP + H+ + Malonyl-[acyl-carrier protein] -> 9-methyl-3-oxo-decanoyl-ACP + acyl carrier protein + CO2 | cytosol | 2.3.1.41 | (HMPREF1073_RS03480 or HMPREF1073_RS00035) and HMPREF1073_RS16640 | -
9-methyl-3-oxo-decanoyl-ACPNADP+ oxidoreductase | 9-methyl-3-oxo-decanoyl-ACP + H+ + NADPH <-> 9-methyl-3-hydroxy-decanoyl-ACP + NADP+ | cytosol | 1.1.1.100 | HMPREF1073_RS09370 or HMPREF1073_RS17965 or HMPREF1073_RS10160 or HMPREF1073_RS09325 or HMPREF1073_RS03990 | -
9-methyl-3-hydroxy-decanoyl-ACP hydro-lyase | 9-methyl-3-hydroxy-decanoyl-ACP -> 9-methyl-trans-dec-2-enoyl-ACP + H2O | cytosol | 4.2.1.59 | - | -
9-methyl-trans-dec-2-enoyl-ACPNAD+ oxidoreductase (A-specific) | 9-methyl-trans-dec-2-enoyl-ACP + H+ + NADH -> 9-methyl-decanoyl-ACP + NAD+ | cytosol | 1.3.1.9 | HMPREF1073_RS19155 | -
9-methyl-decanoyl-ACPmalonyl-[acyl-carrier-protein] C-acyltransferase (decarboxylating) | 9-methyl-decanoyl-ACP + H+ + Malonyl-[acyl-carrier protein] -> 11-methyl-3-oxo-dodecanoyl-ACP + acyl carrier protein + CO2 | cytosol | 2.3.1.41 | (HMPREF1073_RS03480 or HMPREF1073_RS00035) and HMPREF1073_RS16640 | -
11-methyl-3-oxo-dodecanoyl-ACPNADP+ oxidoreductase | 11-methyl-3-oxo-dodecanoyl-ACP + H+ + NADPH <-> 11-methyl-3-hydroxy-dodecanoyl-ACP + NADP+ | cytosol | 1.1.1.100 | HMPREF1073_RS17965 or HMPREF1073_RS10160 or HMPREF1073_RS03990 or HMPREF1073_RS09325 or HMPREF1073_RS09370 | -
11-methyl-3-hydroxy-dodecanoyl-ACP hydro-lyase | 11-methyl-3-hydroxy-dodecanoyl-ACP -> 11-methyl-trans-dodec-2-enoyl-ACP + H2O | cytosol | 4.2.1.59 | - | -
11-methyl-trans-dodec-2-enoyl-ACPNAD+ oxidoreductase (A-specific) | 11-methyl-trans-dodec-2-enoyl-ACP + H+ + NADH -> 11-methyl-dodecanoyl-ACP + NAD+ | cytosol | 1.3.1.9 | HMPREF1073_RS19155 | -
11-methyl-dodecanoyl-ACPmalonyl-[acyl-carrier-protein] C-acyltransferase (decarboxylating) | 11-methyl-dodecanoyl-ACP + H+ + Malonyl-[acyl-carrier protein] -> 13-methyl-3-oxo-tetra-decanoyl-ACP + acyl carrier protein + CO2 | cytosol | 2.3.1.41 | (HMPREF1073_RS00035 or HMPREF1073_RS03480) and HMPREF1073_RS16640 | -
13-methyl-3-oxo-tetra-decanoyl-ACPNADP+ oxidoreductase | 13-methyl-3-oxo-tetra-decanoyl-ACP + H+ + NADPH <-> 13-methyl-3-hydroxy-tetra-decanoyl-ACP + NADP+ | cytosol | 1.1.1.100 | HMPREF1073_RS09370 or HMPREF1073_RS10160 or HMPREF1073_RS17965 or HMPREF1073_RS09325 or HMPREF1073_RS03990 | -
13-methyl-3-hydroxy-tetra-decanoyl-ACP hydro-lyase | 13-methyl-3-hydroxy-tetra-decanoyl-ACP -> 13-methyl-trans-tetra-dec-2-enoyl-ACP + H2O | cytosol | 4.2.1.59 | - | -
13-methyl-trans-tetra-dec-2-enoyl-ACPNAD+ oxidoreductase (A-specific) | 13-methyl-trans-tetra-dec-2-enoyl-ACP + H+ + NADH -> 13-methyl-tetra-decanoyl-ACP + NAD+ | cytosol | 1.3.1.9 | HMPREF1073_RS19155 | -
13-methyl-tetra-decanoyl-ACPmalonyl-[acyl-carrier-protein] C-acyltransferase (decarboxylating) | 13-methyl-tetra-decanoyl-ACP + H+ + Malonyl-[acyl-carrier protein] -> 15-methyl-3-oxo-hexa-decanoyl-ACP + acyl carrier protein + CO2 | cytosol | 2.3.1.41 | (HMPREF1073_RS00035 or HMPREF1073_RS03480) and HMPREF1073_RS16640 | -
15-methyl-3-oxo-hexa-decanoyl-ACPNADP+ oxidoreductase | 15-methyl-3-oxo-hexa-decanoyl-ACP + H+ + NADPH <-> 15-methyl-3-hydroxy-hexa-decanoyl-ACP + NADP+ | cytosol | 1.1.1.100 | HMPREF1073_RS09370 or HMPREF1073_RS09325 or HMPREF1073_RS03990 or HMPREF1073_RS17965 or HMPREF1073_RS10160 | -
15-methyl-3-hydroxy-hexa-decanoyl-ACP hydro-lyase | 15-methyl-3-hydroxy-hexa-decanoyl-ACP -> 15-methyl-trans-hexa-dec-2-enoyl-ACP + H2O | cytosol | 4.2.1.59 | - | -
15-methyl-trans-hexa-dec-2-enoyl-ACPNAD+ oxidoreductase (A-specific) | 15-methyl-trans-hexa-dec-2-enoyl-ACP + H+ + NADH -> 15-methyl-hexa-decanoyl-ACP + NAD+ | cytosol | 1.3.1.9 | HMPREF1073_RS19155 | -
4-methyl-3-oxo-hexanoyl-ACPmalonyl-[acyl-carrier-protein] C-acyltransferase (decarboxylating) | 2-methylbutanoyl-ACP,2-methylbutyryl-ACP + H+ + Malonyl-[acyl-carrier protein] -> 4-methyl-3-oxo-hexanoyl-ACP + acyl carrier protein + CO2 | cytosol | 2.3.1.41 | (HMPREF1073_RS00035 or HMPREF1073_RS03480) and HMPREF1073_RS16640 | -
4-methyl-3-oxo-hexanoyl-ACPNADP+ oxidoreductase | 4-methyl-3-oxo-hexanoyl-ACP + H+ + NADPH <-> 4-methyl-3-hydroxy-hexanoyl-ACP + NADP+ | cytosol | 1.1.1.100 | HMPREF1073_RS09370 or HMPREF1073_RS03990 or HMPREF1073_RS09325 or HMPREF1073_RS10160 or HMPREF1073_RS17965 | -
4-methyl-3-hydroxy-hexanoyl-ACP hydro-lyase | 4-methyl-3-hydroxy-hexanoyl-ACP -> 4-methyl-trans-hex-2-enoyl-ACP + H2O | cytosol | 4.2.1.59 | - | -
4-methyl-trans-hex-2-enoyl-ACPNAD+ oxidoreductase (A-specific) | 4-methyl-trans-hex-2-enoyl-ACP + H+ + NADH -> 4-methyl-hexanoyl-ACP + NAD+ | cytosol | 1.3.1.9 | HMPREF1073_RS19155 | -
4-methyl-hexanoyl-ACPmalonyl-[acyl-carrier-protein] C-acyltransferase (decarboxylating) | 4-methyl-hexanoyl-ACP + H+ + Malonyl-[acyl-carrier protein] -> 6-methyl-3-oxo-octanoyl-ACP + acyl carrier protein + CO2 | cytosol | 2.3.1.41 | (HMPREF1073_RS00035 or HMPREF1073_RS03480) and HMPREF1073_RS16640 | -
6-methyl-3-oxo-octanoyl-ACPNADP+ oxidoreductase | 6-methyl-3-oxo-octanoyl-ACP + H+ + NADPH <-> 6-methyl-3-hydroxy-octanoyl-ACP + NADP+ | cytosol | 1.1.1.100 | HMPREF1073_RS03990 or HMPREF1073_RS09325 or HMPREF1073_RS10160 or HMPREF1073_RS17965 or HMPREF1073_RS09370 | -
6-methyl-3-hydroxy-octanoyl-ACP hydro-lyase | 6-methyl-3-hydroxy-octanoyl-ACP -> 6-methyl-trans-oct-2-enoyl-ACP + H2O | cytosol | 4.2.1.59 | - | -
6-methyl-trans-oct-2-enoyl-ACPNAD+ oxidoreductase (A-specific) | 6-methyl-trans-oct-2-enoyl-ACP + H+ + NADH -> 6-methyl-octanoyl-ACP + NAD+ | cytosol | 1.3.1.9 | HMPREF1073_RS19155 | -
6-methyl-octanoyl-ACPmalonyl-[acyl-carrier-protein] C-acyltransferase (decarboxylating) | 6-methyl-octanoyl-ACP + H+ + Malonyl-[acyl-carrier protein] -> 8-methyl-3-oxo-decanoyl-ACP + acyl carrier protein + CO2 | cytosol | 2.3.1.41 | (HMPREF1073_RS03480 or HMPREF1073_RS00035) and HMPREF1073_RS16640 | -
8-methyl-3-oxo-decanoyl-ACPNADP+ oxidoreductase | 8-methyl-3-oxo-decanoyl-ACP + H+ + NADPH <-> 8-methyl-3-hydroxy-decanoyl-ACP + NADP+ | cytosol | 1.1.1.100 | HMPREF1073_RS17965 or HMPREF1073_RS10160 or HMPREF1073_RS03990 or HMPREF1073_RS09325 or HMPREF1073_RS09370 | -
8-methyl-3-hydroxy-decanoyl-ACP hydro-lyase | 8-methyl-3-hydroxy-decanoyl-ACP -> 8-methyl-trans-dec-2-enoyl-ACP + H2O | cytosol | 4.2.1.59 | - | -
8-methyl-trans-dec-2-enoyl-ACPNAD+ oxidoreductase (A-specific) | 8-methyl-trans-dec-2-enoyl-ACP + H+ + NADH -> 8-methyl-decanoyl-ACP + NAD+ | cytosol | 1.3.1.9 | HMPREF1073_RS19155 | -
8-methyl-decanoyl-ACPmalonyl-[acyl-carrier-protein] C-acyltransferase (decarboxylating) | 8-methyl-decanoyl-ACP + H+ + Malonyl-[acyl-carrier protein] -> 10-methyl-3-oxo-dodecanoyl-ACP + acyl carrier protein + CO2 | cytosol | 2.3.1.41 | (HMPREF1073_RS00035 or HMPREF1073_RS03480) and HMPREF1073_RS16640 | -
10-methyl-3-oxo-dodecanoyl-ACPNADP+ oxidoreductase | 10-methyl-3-oxo-dodecanoyl-ACP + H+ + NADPH <-> 10-methyl-3-hydroxy-dodecanoyl-ACP + NADP+ | cytosol | 1.1.1.100 | HMPREF1073_RS09370 or HMPREF1073_RS09325 or HMPREF1073_RS03990 or HMPREF1073_RS10160 or HMPREF1073_RS17965 | -
10-methyl-3-hydroxy-dodecanoyl-ACP hydro-lyase | 10-methyl-3-hydroxy-dodecanoyl-ACP -> 10-methyl-trans-dodec-2-enoyl-ACP + H2O | cytosol | 4.2.1.59 | - | -
10-methyl-trans-dodec-2-enoyl-ACPNAD+ oxidoreductase (A-specific) | 10-methyl-trans-dodec-2-enoyl-ACP + H+ + NADH -> 10-methyl-dodecanoyl-ACP + NAD+ | cytosol | 1.3.1.9 | HMPREF1073_RS19155 | -
10-methyl-dodecanoyl-ACPmalonyl-[acyl-carrier-protein] C-acyltransferase (decarboxylating) | 10-methyl-dodecanoyl-ACP + H+ + Malonyl-[acyl-carrier protein] -> 12-methyl-3-oxo-tetra-decanoyl-ACP + acyl carrier protein + CO2 | cytosol | 2.3.1.41 | (HMPREF1073_RS00035 or HMPREF1073_RS03480) and HMPREF1073_RS16640 | -
12-methyl-3-oxo-tetra-decanoyl-ACPNADP+ oxidoreductase | 12-methyl-3-oxo-tetra-decanoyl-ACP + H+ + NADPH <-> 12-methyl-3-hydroxy-tetra-decanoyl-ACP + NADP+ | cytosol | 1.1.1.100 | HMPREF1073_RS09370 or HMPREF1073_RS17965 or HMPREF1073_RS10160 or HMPREF1073_RS03990 or HMPREF1073_RS09325 | -
12-methyl-3-hydroxy-tetra-decanoyl-ACP hydro-lyase | 12-methyl-3-hydroxy-tetra-decanoyl-ACP -> 12-methyl-trans-tetra-dec-2-enoyl-ACP + H2O | cytosol | 4.2.1.59 | - | -
12-methyl-trans-tetra-dec-2-enoyl-ACPNAD+ oxidoreductase (A-specific) | 12-methyl-trans-tetra-dec-2-enoyl-ACP + H+ + NADH -> 12-methyl-tetra-decanoyl-ACP + NAD+ | cytosol | 1.3.1.9 | HMPREF1073_RS19155 | -
12-methyl-tetra-decanoyl-ACPmalonyl-[acyl-carrier-protein] C-acyltransferase (decarboxylating) | 12-methyl-tetra-decanoyl-ACP + H+ + Malonyl-[acyl-carrier protein] -> 14-methyl-3-oxo-hexa-decanoyl-ACP + acyl carrier protein + CO2 | cytosol | 2.3.1.41 | (HMPREF1073_RS03480 or HMPREF1073_RS00035) and HMPREF1073_RS16640 | -
14-methyl-3-oxo-hexa-decanoyl-ACPNADP+ oxidoreductase | 14-methyl-3-oxo-hexa-decanoyl-ACP + H+ + NADPH <-> 14-methyl-3-hydroxy-hexa-decanoyl-ACP + NADP+ | cytosol | 1.1.1.100 | HMPREF1073_RS09370 or HMPREF1073_RS09325 or HMPREF1073_RS03990 or HMPREF1073_RS17965 or HMPREF1073_RS10160 | -
14-methyl-3-hydroxy-hexa-decanoyl-ACP hydro-lyase | 14-methyl-3-hydroxy-hexa-decanoyl-ACP -> 14-methyl-trans-hexa-dec-2-enoyl-ACP + H2O | cytosol | 4.2.1.59 | - | -
14-methyl-trans-hexa-dec-2-enoyl-ACPNAD+ oxidoreductase (A-specific) | 14-methyl-trans-hexa-dec-2-enoyl-ACP + H+ + NADH -> 14-methyl-hexa-decanoyl-ACP + NAD+ | cytosol | 1.3.1.9 | HMPREF1073_RS19155 | -
10-methyl-trans-undec-2-enoyl-ACPNAD+ oxidoreductase (A-specific) | 10-methyl-trans-undec-2-enoyl-ACP + H+ + NADH -> 10-methyl-undecanoyl-ACP + NAD+ | cytosol | 1.3.1.9 | HMPREF1073_RS19155 | -
10-methyl-undecanoyl-ACPmalonyl-[acyl-carrier-protein] C-acyltransferase (decarboxylating) | 10-methyl-undecanoyl-ACP + H+ + Malonyl-[acyl-carrier protein] -> 12-methyl-3-oxo-tridecanoyl-ACP + acyl carrier protein + CO2 | cytosol | 2.3.1.41 | HMPREF1073_RS16640 and (HMPREF1073_RS00035 or HMPREF1073_RS03480) | -
12-methyl-3-oxo-tridecanoyl-ACPNADP+ oxidoreductase | 12-methyl-3-oxo-tridecanoyl-ACP + H+ + NADPH <-> 12-methyl-3-hydroxy-tridecanoyl-ACP + NADP+ | cytosol | 1.1.1.100 | HMPREF1073_RS03990 or HMPREF1073_RS09325 or HMPREF1073_RS17965 or HMPREF1073_RS10160 or HMPREF1073_RS09370 | -
12-methyl-trans-tridec-2-enoyl-ACPNAD+ oxidoreductase (A-specific) | 12-methyl-trans-tridec-2-enoyl-ACP + H+ + NADH -> 12-methyl-tridecanoyl-ACP + NAD+ | cytosol | 1.3.1.9 | HMPREF1073_RS19155 | -
12-methyl-tridecanoyl-ACPmalonyl-[acyl-carrier-protein] C-acyltransferase (decarboxylating) | 12-methyl-tridecanoyl-ACP + H+ + Malonyl-[acyl-carrier protein] -> 14-methyl-3-oxo-pentadecanoyl-ACP + acyl carrier protein + CO2 | cytosol | 2.3.1.41 | (HMPREF1073_RS00035 or HMPREF1073_RS03480) and HMPREF1073_RS16640 | -
14-methyl-3-oxo-pentadecanoyl-ACPNADP+ oxidoreductase | 14-methyl-3-oxo-pentadecanoyl-ACP + H+ + NADPH <-> 14-methyl-3-hydroxy-pentadecanoyl-ACP + NADP+ | cytosol | 1.1.1.100 | HMPREF1073_RS09370 or HMPREF1073_RS03990 or HMPREF1073_RS09325 or HMPREF1073_RS17965 or HMPREF1073_RS10160 | -
14-methyl-trans-pentadec-2-enoyl-ACPNAD+ oxidoreductase (A-specific) | 14-methyl-trans-pentadec-2-enoyl-ACP + H+ + NADH -> 14-methyl-pentadecanoyl-ACP + NAD+ | cytosol | 1.3.1.9 | HMPREF1073_RS19155 | -
enoyl-[acyl-carrier-protein] reductase (NADH) (n-C16:0) | H+ + NADH + trans-Hexadec-2-enoyl-[acyl-carrier protein] -> NAD+ + Palmitoyl-ACP (n-C16:0ACP) | cytosol | 1.3.1.9 | HMPREF1073_RS19155 | -
3-oxoacyl-[acyl-carrier-protein] synthase (n-C18:0) | H+ + Malonyl-[acyl-carrier protein] + Palmitoyl-ACP (n-C16:0ACP) -> 3-Oxooctadecanoyl-[acyl-carrier protein] + acyl carrier protein + CO2 | cytosol | 2.3.1.41 | HMPREF1073_RS16640 and (HMPREF1073_RS03480 or HMPREF1073_RS00035) | -
3-oxoacyl-[acyl-carrier-protein] reductase (n-C18:0) | 3-Oxooctadecanoyl-[acyl-carrier protein] + H+ + NADPH <-> (R)-3-Hydroxyoctadecanoyl-[acyl-carrier protein] + NADP+ | cytosol | 1.1.1.100 | HMPREF1073_RS09370 or HMPREF1073_RS10160 or HMPREF1073_RS17965 or HMPREF1073_RS09325 or HMPREF1073_RS03990 | -
enoyl-[acyl-carrier-protein] reductase (NADH) (n-C18:0) | H+ + NADH + trans-octadec-2-enoyl-[acyl-carrier protein] -> NAD+ + Octadecanoyl-ACP (n-C18:0ACP) | cytosol | 1.3.1.9 | HMPREF1073_RS19155 | -
4-methyl-trans-pent-2-enoyl-ACPNAD+ oxidoreductase (A-specific) | 4-methyl-trans-pent-2-enoyl-ACP + H+ + NADH -> 4-methyl-pentanoyl-ACP + NAD+ | cytosol | 1.3.1.9 | HMPREF1073_RS19155 | -
4-methyl-pentanoyl-ACPmalonyl-[acyl-carrier-protein] C-acyltransferase (decarboxylating) | 4-methyl-pentanoyl-ACP + H+ + Malonyl-[acyl-carrier protein] -> 6-methyl-3-oxo-heptanoyl-ACP + acyl carrier protein + CO2 | cytosol | 2.3.1.41 | (HMPREF1073_RS03480 or HMPREF1073_RS00035) and HMPREF1073_RS16640 | -
6-methyl-3-oxo-heptanoyl-ACPNADP+ oxidoreductase | 6-methyl-3-oxo-heptanoyl-ACP + H+ + NADPH <-> 6-methyl-3-hydroxy-heptanoyl-ACP + NADP+ | cytosol | 1.1.1.100 | HMPREF1073_RS17965 or HMPREF1073_RS10160 or HMPREF1073_RS09325 or HMPREF1073_RS03990 or HMPREF1073_RS09370 | -
6-methyl-trans-hept-2-enoyl-ACPNAD+ oxidoreductase (A-specific) | 6-methyl-trans-hept-2-enoyl-ACP + H+ + NADH -> 6-methyl-heptanoyl-ACP + NAD+ | cytosol | 1.3.1.9 | HMPREF1073_RS19155 | -
6-methyl-heptanoyl-ACPmalonyl-[acyl-carrier-protein] C-acyltransferase (decarboxylating) | 6-methyl-heptanoyl-ACP + H+ + Malonyl-[acyl-carrier protein] -> 8-methyl-3-oxo-nonanoyl-ACP + acyl carrier protein + CO2 | cytosol | 2.3.1.41 | HMPREF1073_RS16640 and (HMPREF1073_RS03480 or HMPREF1073_RS00035) | -
8-methyl-3-oxo-nonanoyl-ACPNADP+ oxidoreductase | 8-methyl-3-oxo-nonanoyl-ACP + H+ + NADPH <-> 8-methyl-3-hydroxy-nonanoyl-ACP + NADP+ | cytosol | 1.1.1.100 | HMPREF1073_RS09325 or HMPREF1073_RS03990 or HMPREF1073_RS10160 or HMPREF1073_RS17965 or HMPREF1073_RS09370 | -
8-methyl-trans-non-2-enoyl-ACPNAD+ oxidoreductase (A-specific) | 8-methyl-trans-non-2-enoyl-ACP + H+ + NADH -> 8-methyl-nonanoyl-ACP + NAD+ | cytosol | 1.3.1.9 | HMPREF1073_RS19155 | -
8-methyl-nonanoyl-ACPmalonyl-[acyl-carrier-protein] C-acyltransferase (decarboxylating) | 8-methyl-nonanoyl-ACP + H+ + Malonyl-[acyl-carrier protein] -> 10-methyl-3-oxo-undecanoyl-ACP + acyl carrier protein + CO2 | cytosol | 2.3.1.41 | (HMPREF1073_RS03480 or HMPREF1073_RS00035) and HMPREF1073_RS16640 | -
10-methyl-3-oxo-undecanoyl-ACPNADP+ oxidoreductase | 10-methyl-3-oxo-undecanoyl-ACP + H+ + NADPH <-> 10-methyl-3-hydroxy-undecanoyl-ACP + NADP+ | cytosol | 1.1.1.100 | HMPREF1073_RS03990 or HMPREF1073_RS09325 or HMPREF1073_RS10160 or HMPREF1073_RS17965 or HMPREF1073_RS09370 | -
Fatty-Acid- Coenzyme A Ligase (Tetradecanoate) | ATP + CoA + tetradecanoate (n-C14:0) -> AMP + Diphosphate + Tetradecanoyl-CoA (n-C14:0CoA) | cytosol | 6.2.1.3 | QWU49_RS12080 or HMPREF1073_RS14635 or HMPREF1073_RS00960 or HMPREF1073_RS09315 or HMPREF1073_RS04020 or HMPREF1073_RS13890 or HMPREF1073_RS09775 or WP_005837229.1 or WP_005833234.1 or WP_005834579.1 or HMPREF1073_RS05680 | -
C160 Fatty Acid Activation | ATP + CoA + Hexadecanoate (n-C16:0) -> AMP + Palmitoyl-CoA (n-C16:0CoA) + Diphosphate | cytosol | 6.2.1.3 | HMPREF1073_RS09315 or QWU49_RS12080 or HMPREF1073_RS00960 or HMPREF1073_RS14635 or HMPREF1073_RS13890 or HMPREF1073_RS04020 or HMPREF1073_RS09775 or WP_005837229.1 or WP_005834579.1 or HMPREF1073_RS05680 or WP_005833234.1 | -
Fatty-Acid- Coenzyme A Ligase (Hexadecenoate) | ATP + CoA + Hexadecenoate (n-C16:1) <-> AMP + Hexadecenoyl-CoA (n-C16:1CoA) + Diphosphate | cytosol | - | HMPREF1073_RS04020 or HMPREF1073_RS13890 or HMPREF1073_RS00960 or QWU49_RS12080 or HMPREF1073_RS09315 or HMPREF1073_RS14635 or WP_005833234.1 or HMPREF1073_RS05680 or WP_005834579.1 or WP_005837229.1 or HMPREF1073_RS09775 | -
C180 Fatty Acid Activation | ATP + CoA + octadecanoate (n-C18:0) -> AMP + Diphosphate + Stearoyl-CoA (n-C18:0CoA) | cytosol | 6.2.1.3 | WP_005834579.1 or HMPREF1073_RS05680 or WP_005833234.1 or HMPREF1073_RS09775 or WP_005837229.1 or HMPREF1073_RS13890 or HMPREF1073_RS04020 or QWU49_RS12080 or HMPREF1073_RS00960 or HMPREF1073_RS14635 or HMPREF1073_RS09315 | -
C181 Fatty Acid Activation | ATP + CoA + octadecenoate (n-C18:1) -> AMP + Octadecenoyl-CoA (n-C18:1CoA) + Diphosphate | cytosol | 6.2.1.3 | QWU49_RS12080 or HMPREF1073_RS00960 or HMPREF1073_RS09315 or HMPREF1073_RS14635 or HMPREF1073_RS13890 or HMPREF1073_RS04020 or HMPREF1073_RS09775 or WP_005837229.1 or HMPREF1073_RS05680 or WP_005834579.1 or WP_005833234.1 | -
fatty-acid--CoA ligase (ANTEISO15) | ATP + CoA + Fatty acid (Anteiso-C15:0) <-> fa4coa,Anteiso-C15:0 CoA Anteisopentadecanoyl-CoA + AMP + Diphosphate | cytosol | 6.2.1.3 | QWU49_RS12080 or HMPREF1073_RS14635 or HMPREF1073_RS00960 or HMPREF1073_RS09315 or HMPREF1073_RS13890 or HMPREF1073_RS04020 or WP_005837229.1 or HMPREF1073_RS09775 or HMPREF1073_RS05680 or WP_005834579.1 or WP_005833234.1 | -
fatty-acid--CoA ligase (ANTEISO17) | ATP + CoA + Fatty acid (Anteiso-C17:0) <-> fa12coa,Anteiso-C17:0 CoA Anteisoheptadecanoyl-CoA + AMP + Diphosphate | cytosol | 6.2.1.3 | WP_005837229.1 or HMPREF1073_RS09775 or WP_005833234.1 or WP_005834579.1 or HMPREF1073_RS05680 or QWU49_RS12080 or HMPREF1073_RS14635 or HMPREF1073_RS09315 or HMPREF1073_RS00960 or HMPREF1073_RS04020 or HMPREF1073_RS13890 | -
fatty-acid--CoA ligase (ISO14) | ATP + CoA + Fatty acid (Iso-C14:0) <-> AMP + fa1coa,Iso-C14:0 CoA Isotetradecanoyl-CoA + Diphosphate | cytosol | 6.2.1.3 | HMPREF1073_RS13890 or HMPREF1073_RS04020 or HMPREF1073_RS00960 or QWU49_RS12080 or HMPREF1073_RS09315 or HMPREF1073_RS14635 or WP_005834579.1 or HMPREF1073_RS05680 or WP_005833234.1 or HMPREF1073_RS09775 or WP_005837229.1 | -
fatty-acid--CoA ligase (ISO15) | ATP + CoA + Fatty acid (Iso-C15:0) <-> AMP + fa3coa,Iso-C15:0 CoA Isopentadecanoyl-CoA + Diphosphate | cytosol | 6.2.1.3 | HMPREF1073_RS05680 or WP_005834579.1 or WP_005833234.1 or HMPREF1073_RS09775 or WP_005837229.1 or HMPREF1073_RS13890 or HMPREF1073_RS04020 or QWU49_RS12080 or HMPREF1073_RS00960 or HMPREF1073_RS14635 or HMPREF1073_RS09315 | -
fatty-acid--CoA ligase (ISO16) | ATP + CoA + Fatty acid (iso-C16:0) <-> AMP + fa6coa,Iso-C16:0 CoA Isohexadecanoyl-CoA + Diphosphate | cytosol | 6.2.1.3 | WP_005833234.1 or WP_005834579.1 or HMPREF1073_RS05680 or WP_005837229.1 or HMPREF1073_RS09775 or HMPREF1073_RS04020 or HMPREF1073_RS13890 or HMPREF1073_RS14635 or QWU49_RS12080 or HMPREF1073_RS00960 or HMPREF1073_RS09315 | -
fatty-acid--CoA ligase (ISO17) | ATP + CoA + Fatty acid (Iso-C17:0) <-> AMP + fa11coa, Iso-C17:0 CoA Isoheptadecanoyl-CoA + Diphosphate | cytosol | 6.2.1.3 | HMPREF1073_RS09775 or WP_005837229.1 or WP_005833234.1 or WP_005834579.1 or HMPREF1073_RS05680 or QWU49_RS12080 or HMPREF1073_RS00960 or HMPREF1073_RS09315 or HMPREF1073_RS14635 or HMPREF1073_RS04020 or HMPREF1073_RS13890 | -
3-hydroxyacyl-CoA dehydrogenase (acetoacetyl-CoA) | Acetoacetyl-CoA + H+ + NADH <-> (S)-3-hydroxybutanoyl-CoA(4-) + NAD+ | cytosol | 1.1.1.35 | (HMPREF1073_RS09405 and unknown gene) or HMPREF1073_RS09405 | -
3-hydroxyacyl-CoA dehydrogenase (3-oxohexanoyl-CoA) | 3-Oxohexanoyl-CoA + H+ + NADH <-> (S)-3-Hydroxyhexanoyl-CoA + NAD+ | cytosol | 1.1.1.35 | (unknown gene and HMPREF1073_RS09405) or HMPREF1073_RS09405 | -
3-hydroxyacyl-CoA dehydrogenase (3-oxooctanoyl-CoA) | 3-Oxooctanoyl-CoA + H+ + NADH <-> (S)-3-Hydroxyoctanoyl-CoA + NAD+ | cytosol | 1.1.1.35 | (HMPREF1073_RS09405 and unknown gene) or HMPREF1073_RS09405 | -
3-hydroxyacyl-CoA dehydrogenase (3-oxodecanoyl-CoA) | 3-Oxodecanoyl-CoA + H+ + NADH <-> (S)-3-Hydroxydecanoyl-CoA + NAD+ | cytosol | 1.1.1.35 | (unknown gene and HMPREF1073_RS09405) or HMPREF1073_RS09405 | -
3-hydroxyacyl-CoA dehydrogenase (3-oxododecanoyl-CoA) | 3-Oxododecanoyl-CoA + H+ + NADH <-> (S)-3-Hydroxydodecanoyl-CoA + NAD+ | cytosol | 1.1.1.35 | (HMPREF1073_RS09405 and unknown gene) or HMPREF1073_RS09405 | -
3-hydroxyacyl-CoA dehydrogenase (3-oxotetradecanoyl-CoA) | 3-Oxotetradecanoyl-CoA + H+ + NADH <-> (S)-3-Hydroxytetradecanoyl-CoA + NAD+ | cytosol | 1.1.1.35 | (HMPREF1073_RS09405 and unknown gene) or HMPREF1073_RS09405 | -
3-hydroxyacyl-CoA dehydrogenase (3-oxohexadecanoyl-CoA) | 3-oxopalmitoyl-CoA(4-) + H+ + NADH <-> (S)-3-Hydroxyhexadecanoyl-CoA + NAD+ | cytosol | 1.1.1.35 | (unknown gene and HMPREF1073_RS09405) or HMPREF1073_RS09405 | -
3-hydroxyacyl-CoA dehydrogenase (2-Methylacetoacetyl-CoA) | (2S,3S)-3-hydroxy-2-methylbutanoyl-CoA(4-) + NAD+ <-> 2-methylacetoacetyl-CoA(4-) + H+ + NADH | cytosol | 1.1.1.35 | (HMPREF1073_RS09405 and unknown gene) or HMPREF1073_RS09405 | -
3-hydroxyadipyl-CoA dehydrogenase (NADH) | (3S)-3-Hydroxyadipyl-CoA + NAD+ -> H+ + NADH + 3-Oxoadipyl-CoA | cytosol | 1.1.1.35 | (HMPREF1073_RS09405 and unknown gene) or HMPREF1073_RS09405 | -
beta-ketoacyl-ACP synthase | Acetyl-ACP + H+ + Malonyl-[acyl-carrier protein] -> acyl carrier protein + Acetoacetyl-ACP + CO2 | cytosol | 2.3.1.41 | ((HMPREF1073_RS00035 or HMPREF1073_RS03480) and HMPREF1073_RS16640) or HMPREF1073_RS12590 | -
3-oxoacyl-[acyl-carrier-protein] reductase (n-C4:0) | Acetoacetyl-ACP + H+ + NADPH <-> (3R)-3-Hydroxyacyl-[acyl-carrier protein] + NADP+ | cytosol | 1.1.1.100 | HMPREF1073_RS03990 or HMPREF1073_RS09325 or HMPREF1073_RS10160 or HMPREF1073_RS17965 or HMPREF1073_RS09370 | -
3-hydroxyacyl-[acyl-carrier-protein] dehydratase (n-C4:0) | (3R)-3-Hydroxyacyl-[acyl-carrier protein] -> But-2-enoyl-[acyl-carrier protein] + H2O | cytosol | 4.2.1.59 | - | -
enoyl-[acyl-carrier-protein] reductase (NADH) (n-C4:0) | But-2-enoyl-[acyl-carrier protein] + H+ + NADH -> Butyryl-ACP (n-C4:0ACP) + NAD+ | cytosol | 1.3.1.9 | HMPREF1073_RS19155 | -
3-oxoacyl-[acyl-carrier-protein] synthase (n-C6:0) | Butyryl-ACP (n-C4:0ACP) + H+ + Malonyl-[acyl-carrier protein] -> 3-Oxohexanoyl-[acyl-carrier protein] + acyl carrier protein + CO2 | cytosol | 2.3.1.41 | (HMPREF1073_RS16640 and (HMPREF1073_RS00035 or HMPREF1073_RS03480)) or HMPREF1073_RS12590 | -
3-oxoacyl-[acyl-carrier-protein] reductase (n-C6:0) | 3-Oxohexanoyl-[acyl-carrier protein] + H+ + NADPH <-> (R)-3-Hydroxyhexanoyl-[acyl-carrier protein] + NADP+ | cytosol | 1.1.1.100 | HMPREF1073_RS03990 or HMPREF1073_RS09325 or HMPREF1073_RS17965 or HMPREF1073_RS10160 or HMPREF1073_RS09370 | -
3-hydroxyacyl-[acyl-carrier-protein] dehydratase (n-C6:0) | (R)-3-Hydroxyhexanoyl-[acyl-carrier protein] -> H2O + trans-Hex-2-enoyl-[acyl-carrier protein] | cytosol | 4.2.1.59 | - | -
enoyl-[acyl-carrier-protein] reductase (NADH) (n-C6:0) | H+ + NADH + trans-Hex-2-enoyl-[acyl-carrier protein] -> Hexanoyl-ACP (n-C6:0ACP) + NAD+ | cytosol | 1.3.1.9 | HMPREF1073_RS19155 | -
3-oxoacyl-[acyl-carrier-protein] synthase (n-C8:0) | H+ + Hexanoyl-ACP (n-C6:0ACP) + Malonyl-[acyl-carrier protein] -> 3-Oxooctanoyl-[acyl-carrier protein] + acyl carrier protein + CO2 | cytosol | 2.3.1.41 | ((HMPREF1073_RS00035 or HMPREF1073_RS03480) and HMPREF1073_RS16640) or HMPREF1073_RS12590 | -
3-oxoacyl-[acyl-carrier-protein] reductase (n-C8:0) | 3-Oxooctanoyl-[acyl-carrier protein] + H+ + NADPH <-> (R)-3-Hydroxyoctanoyl-[acyl-carrier protein] + NADP+ | cytosol | 1.1.1.100 | HMPREF1073_RS09370 or HMPREF1073_RS09325 or HMPREF1073_RS03990 or HMPREF1073_RS10160 or HMPREF1073_RS17965 | -
3-hydroxyacyl-[acyl-carrier-protein] dehydratase (n-C8:0) | (R)-3-Hydroxyoctanoyl-[acyl-carrier protein] -> H2O + trans-Oct-2-enoyl-[acyl-carrier protein] | cytosol | 4.2.1.59 | - | -
enoyl-[acyl-carrier-protein] reductase (NADH) (n-C8:0) | H+ + NADH + trans-Oct-2-enoyl-[acyl-carrier protein] -> NAD+ + Octanoyl-ACP (n-C8:0ACP) | cytosol | 1.3.1.9 | HMPREF1073_RS19155 | -
3-oxoacyl-[acyl-carrier-protein] synthase (n-C10:0) | H+ + Malonyl-[acyl-carrier protein] + Octanoyl-ACP (n-C8:0ACP) -> 3-Oxodecanoyl-[acyl-carrier protein] + acyl carrier protein + CO2 | cytosol | 2.3.1.41 | ((HMPREF1073_RS00035 or HMPREF1073_RS03480) and HMPREF1073_RS16640) or HMPREF1073_RS12590 | -
3-oxoacyl-[acyl-carrier-protein] reductase (n-C10:0) | 3-Oxodecanoyl-[acyl-carrier protein] + H+ + NADPH <-> (R)-3-Hydroxydecanoyl-[acyl-carrier protein] + NADP+ | cytosol | 1.1.1.100 | HMPREF1073_RS09370 or HMPREF1073_RS03990 or HMPREF1073_RS09325 or HMPREF1073_RS17965 or HMPREF1073_RS10160 | -
3-hydroxyacyl-[acyl-carrier-protein] dehydratase (n-C10:0) | (R)-3-Hydroxydecanoyl-[acyl-carrier protein] -> H2O + trans-Dec-2-enoyl-[acyl-carrier protein] | cytosol | 4.2.1.59 | - | -
enoyl-[acyl-carrier-protein] reductase (NADH) (n-C10:0) | H+ + NADH + trans-Dec-2-enoyl-[acyl-carrier protein] -> Decanoyl-ACP (n-C10:0ACP) + NAD+ | cytosol | 1.3.1.9 | HMPREF1073_RS19155 | -
3-oxoacyl-[acyl-carrier-protein] synthase (n-C12:0) | Decanoyl-ACP (n-C10:0ACP) + H+ + Malonyl-[acyl-carrier protein] -> 3-Oxododecanoyl-[acyl-carrier protein] + acyl carrier protein + CO2 | cytosol | 2.3.1.41 | ((HMPREF1073_RS00035 or HMPREF1073_RS03480) and HMPREF1073_RS16640) or HMPREF1073_RS12590 | -
3-oxoacyl-[acyl-carrier-protein] reductase (n-C12:0) | 3-Oxododecanoyl-[acyl-carrier protein] + H+ + NADPH <-> (R)-3-Hydroxydodecanoyl-[acyl-carrier protein] + NADP+ | cytosol | 1.1.1.100 | HMPREF1073_RS09325 or HMPREF1073_RS03990 or HMPREF1073_RS10160 or HMPREF1073_RS17965 or HMPREF1073_RS09370 | -
3-hydroxyacyl-[acyl-carrier-protein] dehydratase (n-C12:0) | (R)-3-Hydroxydodecanoyl-[acyl-carrier protein] -> H2O + trans-Dodec-2-enoyl-[acyl-carrier protein] | cytosol | 4.2.1.59 | - | -
enoyl-[acyl-carrier-protein] reductase (NADH) (n-C12:0) | H+ + NADH + trans-Dodec-2-enoyl-[acyl-carrier protein] -> Dodecanoyl-ACP (n-C12:0ACP) + NAD+ | cytosol | 1.3.1.9 | HMPREF1073_RS19155 | -
3-oxoacyl-[acyl-carrier-protein] synthase (n-C14:0) | Dodecanoyl-ACP (n-C12:0ACP) + H+ + Malonyl-[acyl-carrier protein] -> 3-Oxotetradecanoyl-[acyl-carrier protein] + acyl carrier protein + CO2 | cytosol | 2.3.1.41 | (HMPREF1073_RS16640 and (HMPREF1073_RS03480 or HMPREF1073_RS00035)) or HMPREF1073_RS12590 | -
3-oxoacyl-[acyl-carrier-protein] reductase (n-C14:0) | 3-Oxotetradecanoyl-[acyl-carrier protein] + H+ + NADPH <-> (R)-3-Hydroxytetradecanoyl-[acyl-carrier protein] + NADP+ | cytosol | 1.1.1.100 | HMPREF1073_RS17965 or HMPREF1073_RS10160 or HMPREF1073_RS03990 or HMPREF1073_RS09325 or HMPREF1073_RS09370 | -
3-hydroxyacyl-[acyl-carrier-protein] dehydratase (n-C14:0) | (R)-3-Hydroxytetradecanoyl-[acyl-carrier protein] -> H2O + trans-Tetradec-2-enoyl-[acyl-carrier protein] | cytosol | 4.2.1.59 | - | -
enoyl-[acyl-carrier-protein] reductase (NADH) (n-C14:0) | H+ + NADH + trans-Tetradec-2-enoyl-[acyl-carrier protein] -> Myristoyl-ACP (n-C14:0ACP) + NAD+ | cytosol | 1.3.1.9 | HMPREF1073_RS19155 | -
3-oxoacyl-[acyl-carrier-protein] synthase (n-C16:0) | H+ + Malonyl-[acyl-carrier protein] + Myristoyl-ACP (n-C14:0ACP) -> 3-Oxohexadecanoyl-[acyl-carrier protein] + acyl carrier protein + CO2 | cytosol | 2.3.1.41 | ((HMPREF1073_RS00035 or HMPREF1073_RS03480) and HMPREF1073_RS16640) or HMPREF1073_RS12590 | -
3-oxoacyl-[acyl-carrier-protein] reductase (n-C16:0) | 3-Oxohexadecanoyl-[acyl-carrier protein] + H+ + NADPH <-> R-3-hydroxypalmitoyl-[acyl-carrier protein] + NADP+ | cytosol | 1.1.1.100 | HMPREF1073_RS09370 or HMPREF1073_RS09325 or HMPREF1073_RS03990 or HMPREF1073_RS10160 or HMPREF1073_RS17965 | -
Palmitoyl Coenzyme A Hydrolase | arachidyl coenzyme A + H2O <-> arachidate + CoA + H+ | cytosol | - | HMPREF1073_RS00660 | -